Biotin metabolism - Bacillus velezensis FZB42
KEGG pathway bay00780
Organism: Bacillus velezensis FZB42 (Prokaryotes > Bacteria > Bacilli > Bacillus)
Genes are placed on KEGG's reference pathway by orthology. The organism may not use every step.
Class: Metabolism > Metabolism of cofactors and vitamins

Biotin (vitamin H or vitamin B7) is the essential cofactor of biotin-dependent carboxylases, such as pyruvate carboxylase and acetyl-CoA carboxylase. Mammals cannot synthesize biotin, while in bacteria, fungi, and plants it is synthesized from pimelate thioester through different pathways. In E. coli and many organisms, pimelate thioester is derived from malonyl-ACP. The pathway starts with the methylation to malonyl-ACP methyl ester, followed by the fatty acid chain elongation cycle to form pimeloyl-ACP methyl ester, which is then demethylated to form pimeloyl-ACP. Pimeloyl-ACP is converted to biotin through the final four steps in the biotin bicyclic ring assembly, which are conserved among biotin-producing organisms. In B. subtilis, biotin is derived from pimeloyl-ACP formed by oxidative cleavage of long-chain acyl-ACPs. Some bacteria synthesize biotin from pimeloyl-CoA derived from pimelate. Biotin is covalently attached to biotin-dependent carboxylase by biotin protein ligase, also known as holocarboxylase synthase in mammals, to form an active holocarboxylase. After degradation of the biotinylated carboxylase into biocytin, it is further degraded by biotinidase to release free biotin, which is recycled in holocarboxylase synthesis. Biotin is catabolized by beta-oxidation of the valeric acid side chain or oxidation of sulfur in the heterocyclic ring.

## Biotin biosynthesis, pimeloyl-ACP/CoA => biotin (module M00123, complete in this genome)
1) Pimeloyl-[acyl-carrier protein] => 8-Amino-7-oxononanoate. Pimeloyl-[acyl-carrier protein] + L-Alanine <=> 8-Amino-7-oxononanoate + Acyl-carrier protein + CO2 (R10124, EC 2.3.1.47). Catalysed by 8-amino-7-oxononanoate synthase: bioF (RBAM_018270).
2) New starting compound: Pimeloyl-CoA => 8-Amino-7-oxononanoate. Pimeloyl-CoA + L-Alanine <=> 8-Amino-7-oxononanoate + CoA + CO2 (R03210, EC 2.3.1.47). Catalysed by 8-amino-7-oxononanoate synthase: bioF.
3) 8-Amino-7-oxononanoate => 7,8-Diaminononanoate. Reaction R03231. No gene is listed for this step.
Alternative to step 3: 8-Amino-7-oxononanoate => 7,8-Diaminononanoate. L-Lysine + 8-Amino-7-oxononanoate <=> L-2-Aminoadipate 6-semialdehyde + 7,8-Diaminononanoate (R10699, EC 2.6.1.105). Catalysed by lysine---8-amino-7-oxononanoate aminotransferase: bioA (RBAM_018280).
4) 7,8-Diaminononanoate => Dethiobiotin. ATP + 7,8-Diaminononanoate + CO2 <=> ADP + Orthophosphate + Dethiobiotin (R03182, EC 6.3.3.3). Catalysed by dethiobiotin synthetase: bioD (RBAM_018260).
5) Dethiobiotin => Biotin. Dethiobiotin + Sulfur donor + 2 S-Adenosyl-L-methionine + 2 e- + 2 H+ <=> Biotin + 2 L-Methionine + 2 5'-Deoxyadenosine (R01078, EC 2.8.1.6). Catalysed by biotin synthase: RBAM_018250.

## Pimeloyl-ACP biosynthesis, BioC-BioH pathway, malonyl-ACP => pimeloyl-ACP (module M00572, partly present)
1) Malonyl-[acyl-carrier protein] => Malonyl-[acp] methyl ester. Reaction R09543. No gene is listed for this step.
2) Malonyl-[acp] methyl ester => 3-Ketoglutaryl-[acp] methyl ester. Malonyl-[acp] methyl ester + Malonyl-[acyl-carrier protein] <=> 3-Ketoglutaryl-[acp] methyl ester + CO2 + Acyl-carrier protein (R10115, EC 2.3.1.179). Catalysed by 3-oxoacyl-[acyl-carrier-protein] synthase II: fabF (RBAM_006010), fabF (RBAM_011340).
3) 3-Ketoglutaryl-[acp] methyl ester => 3-Hydroxyglutaryl-[acp] methyl ester. 3-Ketoglutaryl-[acp] methyl ester + NADPH + H+ <=> 3-Hydroxyglutaryl-[acp] methyl ester + NADP+ (R10116, EC 1.1.1.100). Catalysed by 3-oxoacyl-[acyl-carrier protein] reductase: fabG (RBAM_015740), RBAM_016720, RBAM_022040, RBAM_026350, RBAM_030000.
4) 3-Hydroxyglutaryl-[acp] methyl ester => Enoylglutaryl-[acp] methyl ester. 3-Hydroxyglutaryl-[acp] methyl ester <=> Enoylglutaryl-[acp] methyl ester + H2O (R10117, EC 4.2.1.59). Catalysed by 3-hydroxyacyl-[acyl-carrier-protein] dehydratase: fabZ (RBAM_033570).
5) Enoylglutaryl-[acp] methyl ester => Glutaryl-[acp] methyl ester. Enoylglutaryl-[acp] methyl ester + NADPH + H+ <=> Glutaryl-[acp] methyl ester + NADP+ (R10118, EC 1.3.1.10). Catalysed by enoyl-[acyl-carrier protein] reductase I: fabI (RBAM_011730).
6) Glutaryl-[acp] methyl ester => 3-Ketopimeloyl-[acp] methyl ester. Glutaryl-[acp] methyl ester + Malonyl-[acyl-carrier protein] <=> 3-Ketopimeloyl-[acp] methyl ester + CO2 + Acyl-carrier protein (R10119, EC 2.3.1.179). Catalysed by 3-oxoacyl-[acyl-carrier-protein] synthase II: fabF.
7) 3-Ketopimeloyl-[acp] methyl ester => 3-Hydroxypimeloyl-[acp] methyl ester. 3-Ketopimeloyl-[acp] methyl ester + NADPH + H+ <=> 3-Hydroxypimeloyl-[acp] methyl ester + NADP+ (R10120, EC 1.1.1.100). Catalysed by 3-oxoacyl-[acyl-carrier protein] reductase: fabG, RBAM_016720, RBAM_022040, RBAM_026350, RBAM_030000.
8) 3-Hydroxypimeloyl-[acp] methyl ester => Enoylpimeloyl-[acp] methyl ester. 3-Hydroxypimeloyl-[acp] methyl ester <=> Enoylpimeloyl-[acp] methyl ester + H2O (R10121, EC 4.2.1.59). Catalysed by 3-hydroxyacyl-[acyl-carrier-protein] dehydratase: fabZ.
9) Enoylpimeloyl-[acp] methyl ester => Pimeloyl-[acyl-carrier protein] methyl ester. Enoylpimeloyl-[acp] methyl ester + NADPH + H+ <=> Pimeloyl-[acyl-carrier protein] methyl ester + NADP+ (R10122, EC 1.3.1.10). Catalysed by enoyl-[acyl-carrier protein] reductase I: fabI.
10) Pimeloyl-[acyl-carrier protein] methyl ester => Pimeloyl-[acyl-carrier protein]. Reaction R09725. No gene is listed for this step.

## Further reactions
Pimelate => Pimeloyl-CoA. ATP + Pimelate + CoA <=> AMP + Diphosphate + Pimeloyl-CoA (R03209, EC 6.2.1.14). Catalysed by 6-carboxyhexanoate--CoA ligase: RBAM_018290.
Long-chain acyl-[acyl-carrier protein] => Pimeloyl-[acyl-carrier protein]. Long-chain acyl-[acyl-carrier protein] + 2 Reduced flavodoxin + 3 Oxygen <=> Pimeloyl-[acyl-carrier protein] + n-Alkanal + 2 Oxidized flavodoxin + 3 H2O (R10123, EC 1.14.14.46). Catalysed by pimeloyl-[acyl-carrier protein] synthase: RBAM_018240.
8-Amino-7-(carboxyamino)nonanoate => Dethiobiotin. 8-Amino-7-(carboxyamino)nonanoate + ATP <=> Dethiobiotin + ADP + Orthophosphate (R12934, EC 6.3.3.3). Catalysed by dethiobiotin synthetase: bioD.
Biotin => Biotinyl-5'-AMP. ATP + Biotin <=> Diphosphate + Biotinyl-5'-AMP (R01074, EC 6.3.4.15). Catalysed by BirA family transcriptional regulator, biotin operon repressor / biotin---[acetyl-CoA-carboxylase] ligase: RBAM_020590.
Biotinyl-5'-AMP => Holo-[carboxylase]. Biotinyl-5'-AMP + Apo-[carboxylase] <=> AMP + Holo-[carboxylase] (R05145, EC 6.3.4.15). Catalysed by BirA family transcriptional regulator, biotin operon repressor / biotin---[acetyl-CoA-carboxylase] ligase: RBAM_020590.

## Modules complete in this genome
Biotin biosynthesis, pimeloyl-ACP/CoA => biotin (M00123)
Biotin biosynthesis, BioI pathway, long-chain-acyl-ACP => pimeloyl-ACP => biotin (M00573)
Biotin biosynthesis, BioW pathway, pimelate => pimeloyl-CoA => biotin (M00577)
